AGORA2 Escherichia coli KTE105: Sulfur metabolism
Organism: Escherichia coli KTE105
14 reactions and 20 genes.

- S-Alkyl-L-cysteine S-oxide <-> 2-aminoacrylic acid + Alkyl sulfenate in the cytosol. S-Alkyl-L-cysteine S-oxide alkyl-sulfenate-lyase, encoded by WI7_RS07605.
- 2 Aryl thiol + Hydroperoxide <-> H2O + alcohol + Oxidized thiol-containing reductant (R-S-S-R) in the cytosol. thiol-containing-reductant:hydroperoxide oxidoreductase, encoded by WP_001068682.1.
- Acetoacetate + Coenzyme M + NADP+ <-> CO2 + NADPH + 2-(2-Oxopropylthio)ethanesulfonate in the cytosol. 2-mercaptoethanesulfonate,acetoacetate:NADP+ oxidoreductase, encoded by WP_000537432.1.
- H2O + S-Methyl-3-phospho-1-thio-D-glycerate <-> H+ + S-Methyl-1-thio-D-glycerate + phosphate in the cytosol. S-Methyl-3-phospho-1-thio-D-glycerate phosphohydrolase, encoded by WP_001031720.1 or WI7_RS05925.
- phosphate + Sulfoacetaldehyde -> Acetyl phosphate + H+ + Sulfite in the cytosol. Sulfoacetaldehyde acetyltransferase (EC 2.3.3.15), encoded by WI7_RS21205 or WP_001285890.1.
- 5 H+ + 3 NADPH + Sulfite -> 3 H2O + Hydrogen sulfide + 3 NADP+ in the cytosol. sulfite reductase (NADPH2) (EC 1.8.1.2), encoded by 1169373.3.2909_14.peg or 1169373.3.2910_15.peg.
- 2 Reduced glutathione + thiosulfate(2-) <-> Oxidized glutathione + Hydrogen sulfide + Sulfite in the cytosol. Thiosulfate thiol sulfurtransferase, encoded by WP_000144587.1.
- hydrogen cyanide + thiosulfate(2-) <-> H+ + Sulfite + thiocyanate in the cytosol. Thiosulfate Sulfurtransferase (EC 2.8.1.1), encoded by WI7_RS05730.
- ATP + GTP + H2O + sulfate -> 5-adenylyl sulfate(2-) + GDP + phosphate + Diphosphate in the cytosol. Sulfate adenyltransferase (EC 2.7.7.4), encoded by (WP_000372392.1 or WI7_RS09155) and WI7_RS09160.
- 2-Oxoglutarate + O2 + Taurine -> Aminoacetaldehyde + CO2 + H+ + Sulfite + Succinate in the cytosol. Taurine dioxygenase (EC 1.14.11.17), encoded by WI7_RS21050.
- Reduced FMN + O2 + Taurine -> Aminoacetaldehyde + FMN + H2O + H+ + Sulfite in the cytosol. FMN-dependent monooxygenase taurine, encoded by WP_000055959.1 or WI7_RS18195.
- alpha-D-Glucosyl-1,6-alpha-D-glucosyl-1,6-alpha-D-glucosyl-1,3-1-O- alkyl-2-O-acylglycerol + Phosphoadenosine phosphosulfate <-> 6-Sulfo-alpha-D-glucosyl-1,6-alpha-D-glucosyl-1,6-alpha-D-glucosyl- 1,3-1-O-alkyl-2-O-acylglycerol + H+ + adenosine 3,5-bismonophosphate(4-) in the cytosol. 3-Phosphoadenylylsulfate:triglucosyl-1-O-alkyl-2-O-acylglycerol 6-sulfotransferase, encoded by WP_000459855.1.
- H2O + Phosphoadenosine phosphosulfate + Reduced thioredoxin -> AMP + 2 H+ + phosphate + Sulfite + Oxidized thioredoxin in the cytosol. AMP,sulfite:thioredoxin-disulfide oxidoreductase(adenosine-5-phosphosulfate-forming) (EC 1.8.4.10), encoded by WI7_RS09105 and unknown gene.
- H+ + NADPH + Oxidized thioredoxin <-> NADP+ + Reduced thioredoxin in the cytosol. Thioredoxin reductase (EC 1.8.1.9), encoded by WI7_RS18420.